folate polyglutamylation in an organism or community that the file does not name
Subsystem of filtered-Reactions.tbl (DriesClose/Validation-PaRMMoSaHN), a genome-scale metabolic model of an organism or community that the file does not name. It holds 7 reactions and 3 genes.

1. 7,8-dihydropteroate:L-glutamate ligase (ADP-forming), EC 6.3.2.12
   ATP + L-Glutamate + Dihydropteroate → Phosphate + H+ + ADP + Dihydrofolate  (cytosol)
   Genes: HFBJIN_09220

2. Tetrahydrofolate:L-glutamate gamma-ligase (ADP-forming), EC 6.3.2.17
   ATP + L-Glutamate + Tetrahydrofolate → Phosphate + H+ + ADP + THF-L-glutamate  (cytosol)
   Genes: HFBJIN_09220

3. Formate:tetrahydrofolate ligase (ADP-forming), EC 6.3.4.3
   ATP + Formate + Tetrahydrofolate → Phosphate + ADP + 10-Formyltetrahydrofolate  (cytosol)
   Genes: HFBJIN_00610

4. 10-Formyltetrahydrofolate:L-glutamate ligase (ADP-forming), EC 6.3.2.12
   ATP + L-Glutamate + 10-Formyltetrahydrofolate → Phosphate + H+ + ADP + 10-Formyl-THF-L-glutamate  (cytosol)
   Genes: HFBJIN_09220

5. 10-Formyltetrahydrofolyl L-glutamate:L-glutamate gamma-ligase (ADP-forming), EC 6.3.2.17
   ATP + L-Glutamate + 10-Formyl-THF-L-glutamate → Phosphate + H+ + ADP + 10-Formyl-THF-polyglutamate  (cytosol)
   Genes: HFBJIN_09220

6. 5,10-Methylenetetrahydrofolate:glycine hydroxymethyltransferase, EC 2.1.2.1
   H2O + Glycine + 5-10-Methylenetetrahydrofolate ⇌ L-Serine + Tetrahydrofolate  (cytosol)
   Genes: HFBJIN_09645

7. 5,10-methylenetetrahydromethanopterin:glycine hydroxymethyltransferase, EC 2.1.2.1
   L-Serine + H4MPT → H2O + Glycine + 5,10-Methylenetetrahydromethanopterin  (cytosol)
   Genes: HFBJIN_09645